Organism: Mus musculus
Category: Metabolite Pathway / Metabolic

Steps:
1. NADH + Dihydroxyacetone phosphate + Hydrogen Ion => NAD + Glycerol 3-phosphate; enzyme: Glycerol-3-phosphate dehydrogenase [NAD(+)], cytoplasmic (Gpd1)
2. Linoleoyl-CoA + Glycerol 3-phosphate => Coenzyme A + LPA(18:2(9Z,12Z)/0:0); enzyme: Glycerol-3-phosphate acyltransferase 1, mitochondrial (Gpam)
3. Transport: LPA(18:2(9Z,12Z)/0:0) [Mitochondrial Outer Membrane] => LPA(18:2(9Z,12Z)/0:0) [Endoplasmic Reticulum Membrane]
4. LPA(18:2(9Z,12Z)/0:0) + Eicosatetraenoyl-CoA => Coenzyme A + PA(18:2(9Z,12Z)/20:4(8Z,11Z,14Z,17Z)); enzyme: 1-acyl-sn-glycerol-3-phosphate acyltransferase beta (Agpat2)
5. Water + PA(18:2(9Z,12Z)/20:4(8Z,11Z,14Z,17Z)) => DG(18:2(9Z,12Z)/20:4(8Z,11Z,14Z,17Z)/0:0) + Phosphate; enzyme: Phosphatidate phosphatase LPIN1 (Lpin1)
6. Tetracosanoyl-CoA + DG(18:2(9Z,12Z)/20:4(8Z,11Z,14Z,17Z)/0:0) => Coenzyme A + TG(18:2(9Z,12Z)/20:4(8Z,11Z,14Z,17Z)/24:0); enzyme: Diacylglycerol O-acyltransferase 1 (Dgat1)

Linked pathways:
Glycolysis via Dihydroxyacetone phosphate

Proteins:
Diacylglycerol O-acyltransferase 1 (Dgat1, Q9Z2A7); Glycerol-3-phosphate acyltransferase 1, mitochondrial (Gpam, Q61586); Phosphatidate phosphatase LPIN1 (Lpin1, Q91ZP3); 1-acyl-sn-glycerol-3-phosphate acyltransferase beta (Agpat2, Q8K3K7); Glycerol-3-phosphate dehydrogenase [NAD(+)], cytoplasmic (Gpd1, P13707)

Metabolites:
Coenzyme A; DG(18:2(9Z,12Z)/20:4(8Z,11Z,14Z,17Z)/0:0); Dihydroxyacetone phosphate; Eicosatetraenoyl-CoA; Glycerol 3-phosphate; Hydrogen Ion; LPA(18:2(9Z,12Z)/0:0); Linoleoyl-CoA; NAD; NADH; PA(18:2(9Z,12Z)/20:4(8Z,11Z,14Z,17Z)); Phosphate; TG(18:2(9Z,12Z)/20:4(8Z,11Z,14Z,17Z)/24:0); Tetracosanoyl-CoA; Water

Description:
A triglyceride (TG, triacylglycerol, TAG, or triacylglyceride) is an ester derived from glycerol and three fatty acids. Triglycerides are the main constituents of body fat in humans and other animals, as well as vegetable fat. They are also present in the blood to enable the bidirectional transference of adipose fat and blood glucose from the liver, and are a major component of human skin oils (Wikipedia). De novo biosynthesis of triglycerides is also known as the phosphatidic acid pathway, and it is mainly associated with the liver and adipose tissue. All membrane-localized enzymes are coloured dark green in the image. First, dihydroxyacetone phosphate (or glycerone phosphate) from glycolysis is used by the cytosolic enzyme glycerol-3-phosphate dehydrogenase [NAD(+)] to synthesize sn-glycerol 3-phosphate. Second, the mitochondrial outer membrane enzyme glycerol-3-phosphate acyltransferase esterifies an acyl-group to the sn-1 position of sn-glycerol 3-phosphate to form 1-acyl-sn-glycerol 3-phosphate (lysophosphatidic acid or LPA). The next three steps are localized to the endoplasmic reticulum membrane. The enzyme 1-acyl-sn-glycerol-3-phosphate acyltransferase converts LPA into phosphatidic acid (1,2-diacyl-sn-glycerol 3-phosphate) by esterifying an acyl-group to the sn-2 position of the glycerol backbone. Next, magnesium-dependent phosphatidate phosphatase catalyzes the conversion of phosphatidic acid into diacylglycerol. Last, the enzyme diacylglycerol O-acyltransferase synthesizes triacylglycerol from diacylglycerol and a fatty acyl-CoA.

References:
PMID 8944226, PMID 3027100, PMID 3755721, PMID 3015943, PMID 11792863, PMID 11138012, PMID 16141072

Pathway: De Novo Triacylglycerol Biosynthesis TG(18:2(9Z,12Z)/20:4(8Z,11Z,14Z,17Z)/24:0) (SMP0066800, PW067810)